Pentose phosphate pathway in Mycoplasmoides pneumoniae 51494
Subsystem of 1263758.3 (emmamglass/PATHGENN), a genome-scale metabolic model of Mycoplasmoides pneumoniae 51494. It holds 7 reactions and 5 genes.
The model file names no subsystems; reactions are grouped by the subsystem or pathway that their identifiers have in BiGG, VMH, KEGG or MetaCyc, so a group may be only a fragment of its pathway.
Identifiers like mpb:C985_0076 are KEGG genes, often of other species, which seem to stand in for this genome's matching genes.

- ribose-5-phosphate + ATP ⇌ AMP + H+ + PRPP in the cytosol. 5-phosphoribose pyrophosphorylase (EC 2.7.6.1), encoded by mpb:C985_0076.
- ribose-5-phosphate ⇌ D-Ribulose5-phosphate in the cytosol. 5-phosphoribose isomerase (EC 5.3.1.6), encoded by mpn:MPN595.
- D-Ribulose5-phosphate ⇌ D-Xylulose5-phosphate in the cytosol. Erythrose-4-Phosphate Epimerase (EC 5.1.3.1), encoded by mpj:MPNE_0283.
- alpha-D-Ribose 5-phosphate + D-Xylulose5-phosphate ⇌ Sedoheptulose7-phosphate + Glyceraldehyde3-phosphate in the cytosol. Transketolase (EC 2.2.1.1), encoded by mpn:MPN082.
- D-Xylulose5-phosphate + D-Erythrose4-phosphate ⇌ Glyceraldehyde3-phosphate + 6-O-phosphonato-beta-D-fructofuranose in the cytosol. D-Fructose 6-phosphate:D-glyceraldehyde-3-phosphate glycolaldehyde transferase (EC 2.2.1.1), encoded by mpn:MPN082.
- deoxyribose-5-phosphate ⇌ Acetaldehyde + Glyceraldehyde3-phosphate in the cytosol. 2-Deoxy-D-Ribose-5-Phosphate Acetaldehyde-Lyase (D-Glyceraldehyde-3-Phosphate-Forming) (EC 4.1.2.4), encoded by mpn:MPN063.
- Glyceraldehyde3-phosphate + Sedoheptulose7-phosphate → D-Erythrose4-phosphate + 6-O-phosphonato-beta-D-fructofuranose in the cytosol. TRANSALDOL-RXN (EC 2.2.1.2), no gene assigned.

Genes: mpb:C985_0076, mpn:MPN595, mpn:MPN082, mpn:MPN063, mpj:MPNE_0283